Pathway: Lipoic acid metabolism - Shewanella sp. MR-7
KEGG pathway shm00785
Organism: Shewanella sp. MR-7 (Prokaryotes > Bacteria > other Gammaproteobacteria > Shewanella)
Genes are placed on KEGG's reference pathway by orthology. The organism may not use every step.
Only part of this genome's gene assignments is listed here.
Class: Metabolism > Metabolism of cofactors and vitamins

Pyruvate oxidation, pyruvate => acetyl-CoA (module M00307, complete in this genome):
Step 1: Pyruvate + Thiamin diphosphate => 2-(alpha-Hydroxyethyl)thiamine diphosphate. Pyruvate + Thiamin diphosphate <=> 2-(alpha-Hydroxyethyl)thiamine diphosphate + CO2 (R00014, EC 1.2.4.1). Catalysed by pyruvate dehydrogenase E1 component: Shewmr7_3599.
Step 2: 2-(alpha-Hydroxyethyl)thiamine diphosphate + Enzyme N6-(lipoyl)lysine <=> [Dihydrolipoyllysine-residue acetyltransferase] S-acetyldihydrolipoyllysine + Thiamin diphosphate (R03270, EC 1.2.4.1). Catalysed by pyruvate dehydrogenase E1 component: Shewmr7_3599.
Step 3: [Dihydrolipoyllysine-residue acetyltransferase] S-acetyldihydrolipoyllysine => Acetyl-CoA + Enzyme N6-(dihydrolipoyl)lysine. Acetyl-CoA + Enzyme N6-(dihydrolipoyl)lysine <=> CoA + [Dihydrolipoyllysine-residue acetyltransferase] S-acetyldihydrolipoyllysine (R02569, EC 2.3.1.12). Catalysed by pyruvate dehydrogenase E2 component (dihydrolipoyllysine-residue acetyltransferase): Shewmr7_3598.
  Alternative to steps 1-3: Pyruvate => Acetyl-CoA. Pyruvate + CoA + NAD+ <=> Acetyl-CoA + CO2 + NADH + H+ (R00209, EC 1.2.1.104). Catalysed by pyruvate dehydrogenase E1 component: Shewmr7_3599; dihydrolipoyl dehydrogenase: Shewmr7_3597; pyruvate dehydrogenase E2 component (dihydrolipoyllysine-residue acetyltransferase): Shewmr7_3598.
Step 4: Enzyme N6-(dihydrolipoyl)lysine <=> Enzyme N6-(lipoyl)lysine. Enzyme N6-(dihydrolipoyl)lysine + NAD+ <=> Enzyme N6-(lipoyl)lysine + NADH + H+ (R07618, EC 1.8.1.4). Catalysed by dihydrolipoyl dehydrogenase: Shewmr7_3597.

Lipoic acid biosynthesis, plants and bacteria, octanoyl-ACP => dihydrolipoyl-E2/H (module M00881, complete in this genome):
Step 1: Octanoyl-[acp] => [Lipoyl-carrier protein E2]-N6-octanoyl-L-lysine. Octanoyl-[acp] + Lipoyl-carrier protein E2 <=> [Lipoyl-carrier protein E2]-N6-octanoyl-L-lysine + Acyl-carrier protein (R12427, EC 2.3.1.181). Catalysed by lipoyl(octanoyl) transferase: Shewmr7_1050.
Step 2: [Lipoyl-carrier protein E2]-N6-octanoyl-L-lysine => Enzyme N6-(dihydrolipoyl)lysine. [Lipoyl-carrier protein E2]-N6-octanoyl-L-lysine + [Fe-S] cluster scaffold protein carrying a [4Fe-4S]2+ cluster + 2 S-Adenosyl-L-methionine + 2 Reduced [2Fe-2S] ferredoxin + 8 H+ <=> Enzyme N6-(dihydrolipoyl)lysine + [Fe-S] cluster scaffold protein + 2 Hydrogen sulfide + 4 Fe2+ + 2 L-Methionine + 2 5'-Deoxyadenosine + 2 Oxidized [2Fe-2S] ferredoxin (R12423, EC 2.8.1.8). Catalysed by lipoyl synthase: Shewmr7_1049.
Step 3: From the substrate of step 1: Octanoyl-[acp] => [Glycine cleavage system H]-N6-octanoyl-L-lysine. Octanoyl-[acp] + Glycine cleavage system H <=> [Glycine cleavage system H]-N6-octanoyl-L-lysine + Acyl-carrier protein (R12428, EC 2.3.1.181). Catalysed by lipoyl(octanoyl) transferase: Shewmr7_1050.
Step 4: [Glycine cleavage system H]-N6-octanoyl-L-lysine => Dihydrolipoylprotein. [Glycine cleavage system H]-N6-octanoyl-L-lysine + [Fe-S] cluster scaffold protein carrying a [4Fe-4S]2+ cluster + 2 S-Adenosyl-L-methionine + 2 Reduced [2Fe-2S] ferredoxin + 8 H+ <=> Dihydrolipoylprotein + [Fe-S] cluster scaffold protein + 2 Hydrogen sulfide + 4 Fe2+ + 2 L-Methionine + 2 5'-Deoxyadenosine + 2 Oxidized [2Fe-2S] ferredoxin (R12424, EC 2.8.1.8). Catalysed by lipoyl synthase: Shewmr7_1049.

Glycine cleavage system (module M00621, complete in this genome):
Step 1: Glycine + Lipoylprotein <=> [Protein]-S8-aminomethyldihydrolipoyllysine + CO2 (R03425, EC 1.4.4.2). Catalysed by glycine cleavage system P protein (glycine dehydrogenase): Shewmr7_0624.
Step 2: [Protein]-S8-aminomethyldihydrolipoyllysine + Tetrahydrofolate <=> Dihydrolipoylprotein + 5,10-Methylenetetrahydrofolate + Ammonia (R04125, EC 2.1.2.10). Catalysed by glycine cleavage system T protein (aminomethyltransferase): Shewmr7_0622.
Step 3: Dihydrolipoylprotein <=> Lipoylprotein. Dihydrolipoylprotein + NAD+ <=> Lipoylprotein + NADH + H+ (R03815, EC 1.8.1.4). Catalysed by dihydrolipoyl dehydrogenase: Shewmr7_3597.
Step 4: From the substrate of step 2: Glycine + Tetrahydrofolate => Ammonia + 5,10-Methylenetetrahydrofolate. Glycine + Tetrahydrofolate + NAD+ <=> 5,10-Methylenetetrahydrofolate + Ammonia + CO2 + NADH + H+ (R01221, EC 1.4.1.27). Catalysed by glycine cleavage system P protein (glycine dehydrogenase): Shewmr7_0624; dihydrolipoyl dehydrogenase: Shewmr7_3597; glycine cleavage system T protein (aminomethyltransferase): Shewmr7_0622; glycine cleavage system H protein: Shewmr7_0623.

Further reactions:
  Links Enzyme N6-(dihydrolipoyl)lysine + 2-Methylpropanoyl-CoA and [Dihydrolipoyllysine-residue (2-methylpropanoyl)transferase] S-(2-methylpropanoyl)dihydrolipoyllysine. 2-Methylpropanoyl-CoA + Enzyme N6-(dihydrolipoyl)lysine <=> CoA + [Dihydrolipoyllysine-residue (2-methylpropanoyl)transferase] S-(2-methylpropanoyl)dihydrolipoyllysine (R02662, EC 2.3.1.168). Catalysed by 2-oxoisovalerate dehydrogenase E2 component (dihydrolipoyl transacylase): Shewmr7_1949.
  Links Enzyme N6-(dihydrolipoyl)lysine + (S)-2-Methylbutanoyl-CoA and [Dihydrolipoyllysine-residue (2-methylpropanoyl)transferase] S-(2-methylbutanoyl)dihydrolipoyllysine. (S)-2-Methylbutanoyl-CoA + Enzyme N6-(dihydrolipoyl)lysine <=> CoA + [Dihydrolipoyllysine-residue (2-methylpropanoyl)transferase] S-(2-methylbutanoyl)dihydrolipoyllysine (R03174, EC 2.3.1.168). Catalysed by 2-oxoisovalerate dehydrogenase E2 component (dihydrolipoyl transacylase): Shewmr7_1949.
  Links Enzyme N6-(dihydrolipoyl)lysine + 3-Methylbutanoyl-CoA and [Dihydrolipoyllysine-residue (2-methylpropanoyl)transferase] S-(3-methylbutanoyl)dihydrolipoyllysine. 3-Methylbutanoyl-CoA + Enzyme N6-(dihydrolipoyl)lysine <=> CoA + [Dihydrolipoyllysine-residue (2-methylpropanoyl)transferase] S-(3-methylbutanoyl)dihydrolipoyllysine (R04097, EC 2.3.1.168). Catalysed by 2-oxoisovalerate dehydrogenase E2 component (dihydrolipoyl transacylase): Shewmr7_1949.
  2-Oxoglutarate + Thiamin diphosphate => 3-Carboxy-1-hydroxypropyl-ThPP. 2-Oxoglutarate + Thiamin diphosphate <=> 3-Carboxy-1-hydroxypropyl-ThPP + CO2 (R00621, EC 1.2.4.2). Catalysed by 2-oxoglutarate dehydrogenase E1 component: Shewmr7_1710.
  3-Carboxy-1-hydroxypropyl-ThPP + Enzyme N6-(lipoyl)lysine <=> [Dihydrolipoyllysine-residue succinyltransferase] S-succinyldihydrolipoyllysine + Thiamin diphosphate (R03316, EC 1.2.4.2). Catalysed by 2-oxoglutarate dehydrogenase E1 component: Shewmr7_1710.
  Links Thiamin diphosphate + 3-Methyl-2-oxobutanoic acid and 2-Methyl-1-hydroxypropyl-ThPP. 3-Methyl-2-oxobutanoic acid + Thiamin diphosphate <=> 2-Methyl-1-hydroxypropyl-ThPP + CO2 (R07599, EC 1.2.4.4). Catalysed by 2-oxoisovalerate dehydrogenase E1 component subunit alpha: Shewmr7_1947; 2-oxoisovalerate dehydrogenase E1 component subunit beta: Shewmr7_1948.
  Links 2-Methyl-1-hydroxypropyl-ThPP + Enzyme N6-(lipoyl)lysine and Thiamin diphosphate + [Dihydrolipoyllysine-residue (2-methylpropanoyl)transferase] S-(2-methylpropanoyl)dihydrolipoyllysine. 2-Methyl-1-hydroxypropyl-ThPP + Enzyme N6-(lipoyl)lysine <=> [Dihydrolipoyllysine-residue (2-methylpropanoyl)transferase] S-(2-methylpropanoyl)dihydrolipoyllysine + Thiamin diphosphate (R07600, EC 1.2.4.4). Catalysed by 2-oxoisovalerate dehydrogenase E1 component subunit alpha: Shewmr7_1947; 2-oxoisovalerate dehydrogenase E1 component subunit beta: Shewmr7_1948.
  Links Thiamin diphosphate + 4-Methyl-2-oxopentanoate and 3-Methyl-1-hydroxybutyl-ThPP. 4-Methyl-2-oxopentanoate + Thiamin diphosphate <=> 3-Methyl-1-hydroxybutyl-ThPP + CO2 (R07601, EC 1.2.4.4). Catalysed by 2-oxoisovalerate dehydrogenase E1 component subunit alpha: Shewmr7_1947; 2-oxoisovalerate dehydrogenase E1 component subunit beta: Shewmr7_1948.
  Links 3-Methyl-1-hydroxybutyl-ThPP + Enzyme N6-(lipoyl)lysine and Thiamin diphosphate + [Dihydrolipoyllysine-residue (2-methylpropanoyl)transferase] S-(3-methylbutanoyl)dihydrolipoyllysine. 3-Methyl-1-hydroxybutyl-ThPP + Enzyme N6-(lipoyl)lysine <=> [Dihydrolipoyllysine-residue (2-methylpropanoyl)transferase] S-(3-methylbutanoyl)dihydrolipoyllysine + Thiamin diphosphate (R07602, EC 1.2.4.4). Catalysed by 2-oxoisovalerate dehydrogenase E1 component subunit alpha: Shewmr7_1947; 2-oxoisovalerate dehydrogenase E1 component subunit beta: Shewmr7_1948.
  Links Thiamin diphosphate + (S)-3-Methyl-2-oxopentanoic acid and 2-Methyl-1-hydroxybutyl-ThPP. (S)-3-Methyl-2-oxopentanoic acid + Thiamin diphosphate <=> 2-Methyl-1-hydroxybutyl-ThPP + CO2 (R07603, EC 1.2.4.4). Catalysed by 2-oxoisovalerate dehydrogenase E1 component subunit alpha: Shewmr7_1947; 2-oxoisovalerate dehydrogenase E1 component subunit beta: Shewmr7_1948.
  Links 2-Methyl-1-hydroxybutyl-ThPP + Enzyme N6-(lipoyl)lysine and Thiamin diphosphate + [Dihydrolipoyllysine-residue (2-methylpropanoyl)transferase] S-(2-methylbutanoyl)dihydrolipoyllysine. 2-Methyl-1-hydroxybutyl-ThPP + Enzyme N6-(lipoyl)lysine <=> [Dihydrolipoyllysine-residue (2-methylpropanoyl)transferase] S-(2-methylbutanoyl)dihydrolipoyllysine + Thiamin diphosphate (R07604, EC 1.2.4.4). Catalysed by 2-oxoisovalerate dehydrogenase E1 component subunit alpha: Shewmr7_1947; 2-oxoisovalerate dehydrogenase E1 component subunit beta: Shewmr7_1948.
  [Dihydrolipoyllysine-residue succinyltransferase] S-glutaryldihydrolipoyllysine => Enzyme N6-(dihydrolipoyl)lysine + Glutaryl-CoA. Glutaryl-CoA + Enzyme N6-(dihydrolipoyl)lysine <=> CoA + [Dihydrolipoyllysine-residue succinyltransferase] S-glutaryldihydrolipoyllysine (R02571, EC 2.3.1.61). Catalysed by 2-oxoglutarate dehydrogenase E2 component (dihydrolipoamide succinyltransferase): Shewmr7_1711.
  [Dihydrolipoyllysine-residue succinyltransferase] S-succinyldihydrolipoyllysine => Succinyl-CoA + Enzyme N6-(dihydrolipoyl)lysine. Succinyl-CoA + Enzyme N6-(dihydrolipoyl)lysine <=> CoA + [Dihydrolipoyllysine-residue succinyltransferase] S-succinyldihydrolipoyllysine (R02570, EC 2.3.1.61). Catalysed by 2-oxoglutarate dehydrogenase E2 component (dihydrolipoamide succinyltransferase): Shewmr7_1711.

Modules complete in this genome:
  Glycine cleavage system (M00621)
  Pyruvate oxidation, pyruvate => acetyl-CoA (M00307)
  Lipoic acid biosynthesis, plants and bacteria, octanoyl-ACP => dihydrolipoyl-E2/H (M00881)
